One subsystem of EMBL GEMs Dermacoccus nishinomiyaensis M25, a genome-scale metabolic model of Dermacoccus nishinomiyaensis M25: 5 reactions and 6 genes.
The model file names no subsystems; reactions are grouped by the subsystem or pathway that their identifiers have in BiGG, VMH, KEGG or MetaCyc, so a group may be only a fragment of its pathway.

1. Glutamine synthetase, EC 6.3.1.2
   ATP + L-Glutamate + Ammonium → ADP + L-Glutamine + H+ + Phosphate  (cytosol)
   Genes: WP_038566505.1

2. Glutaminase, EC 6.3.5.5
   L-Glutamine + H2O → L-Glutamate + Ammonium  (cytosol)
   Genes: WP_081873526.1

3. Glutamate dehydrogenase  NAD, EC 1.4.1.4
   L-Glutamate + H2O + NAD+ → 2-Oxoglutarate + H+ + NADH + Ammonium  (cytosol)
   Genes: WP_038568911.1

4. Glutamate dehydrogenase (NADP), EC 1.4.1.4
   L-Glutamate + H2O + NADP+ ⇌ 2-Oxoglutarate + H+ + NADPH + Ammonium  (cytosol)
   Genes: WP_038567184.1

5. Glutamate synthase (NADPH), EC 1.4.1.13
   2-Oxoglutarate + L-Glutamine + H+ + NADPH → 2 L-Glutamate + NADP+  (cytosol)
   Genes: WP_038568449.1 and WP_038568453.1

Subsystem: Glutamate metabolism